One subsystem of iYL1228 strain model iKP_SK1193, a genome-scale metabolic model of Klebsiella pneumoniae strain iKP_SK1193: 24 reactions and 22 genes.

1. Phosphoribosylaminoimidazole carboxylase (mutase rxn), EC 5.4.99.18
   5-amino-1-(5-phospho-D-ribosyl)imidazole-4-carboxylate <-> 5-phosphoribosyl-5-carboxyaminoimidazole  (cytosol)
   Genes: KPSK_01806

2. Aspartate carbamoyltransferase, EC 2.1.3.2
   L-Aspartate + Carbamoyl phosphate -> N-Carbamoyl-L-aspartate + H+ + Phosphate  (cytosol)
   Genes: KPSK_03264 and KPSK_03265

3. Dihydroorotase, EC 3.5.2.3
   (S)-Dihydroorotate + H2O <-> N-Carbamoyl-L-aspartate + H+  (cytosol)
   Genes: KPSK_02098

4. CTP synthase (glutamine), EC 6.3.4.2
   ATP C10H12N5O13P3 + L-Glutamine + H2O + UTP C9H11N2O15P3 -> ADP C10H12N5O10P2 + CTP C9H12N3O14P3 + L-Glutamate + 2 H+ + Phosphate  (cytosol)
   Genes: KPSK_03464

5. Dihydoorotic acid dehydrogenase (quinone8)
   (S)-Dihydroorotate + Ubiquinone-8 -> Orotate C5H3N2O4 + Ubiquinol-8  (cytosol)
   Genes: KPSK_02237

6. Orotate phosphoribosyltransferase, EC 2.4.2.10
   Orotidine 5'-phosphate + Diphosphate <-> Orotate C5H3N2O4 + 5-Phospho-alpha-D-ribose 1-diphosphate  (cytosol)
   Genes: KPSK_01971

7. Glutamine phosphoribosyldiphosphate amidotransferase, EC 2.4.2.14
   L-Glutamine + H2O + 5-Phospho-alpha-D-ribose 1-diphosphate -> L-Glutamate + Diphosphate + 5-Phospho-beta-D-ribosylamine  (cytosol)
   Genes: KPSK_00926

8. Phosphoribosylglycinamide synthase, EC 6.3.4.13
   ATP C10H12N5O13P3 + Glycine + 5-Phospho-beta-D-ribosylamine <-> ADP C10H12N5O10P2 + N1-(5-Phospho-D-ribosyl)glycinamide + H+ + Phosphate  (cytosol)
   Genes: KPSK_04888

9. Phosphoribosylglycinamide formyltransferase, EC 2.1.2.2
   10-Formyltetrahydrofolate + N1-(5-Phospho-D-ribosyl)glycinamide <-> N2-Formyl-N1-(5-phospho-D-ribosyl)glycinamide + H+ + 5,6,7,8-Tetrahydrofolate  (cytosol)
   Genes: KPSK_02353

10. Phosphoribosylformylglycinamidine synthase, EC 6.3.5.3
   ATP C10H12N5O13P3 + N2-Formyl-N1-(5-phospho-D-ribosyl)glycinamide + L-Glutamine + H2O -> ADP C10H12N5O10P2 + 2-(Formamido)-N1-(5-phospho-D-ribosyl)acetamidine + L-Glutamate + H+ + Phosphate  (cytosol)
   Genes: KPSK_02488

11. Phosphoribosylaminoimidazole synthase, EC 6.3.3.1
   ATP C10H12N5O13P3 + 2-(Formamido)-N1-(5-phospho-D-ribosyl)acetamidine -> ADP C10H12N5O10P2 + 5-amino-1-(5-phospho-D-ribosyl)imidazole + 2 H+ + Phosphate  (cytosol)
   Genes: KPSK_02352

12. Phosphoribosylaminoimidazole carboxylase, EC 6.3.4.18
   5-amino-1-(5-phospho-D-ribosyl)imidazole + ATP C10H12N5O13P3 + Bicarbonate -> 5-phosphoribosyl-5-carboxyaminoimidazole + ADP C10H12N5O10P2 + H+ + Phosphate  (cytosol)
   Genes: KPSK_01805

13. Phosphoribosylaminoimidazolecarboxamide formyltransferase, EC 2.1.2.3
   10-Formyltetrahydrofolate + 5-Amino-1-(5-Phospho-D-ribosyl)imidazole-4-carboxamide <-> 5-Formamido-1-(5-phospho-D-ribosyl)imidazole-4-carboxamide + 5,6,7,8-Tetrahydrofolate  (cytosol)
   Genes: KPSK_04889

14. IMP cyclohydrolase, EC 2.1.2.3, 3.5.4.10
   H2O + IMP C10H11N4O8P <-> 5-Formamido-1-(5-phospho-D-ribosyl)imidazole-4-carboxamide  (cytosol)
   Genes: KPSK_04889

15. GAR transformylase-T, EC 2.1.2, 2.1.2.-
   ATP C10H12N5O13P3 + Formate + N1-(5-Phospho-D-ribosyl)glycinamide -> ADP C10H12N5O10P2 + N2-Formyl-N1-(5-phospho-D-ribosyl)glycinamide + H+ + Phosphate  (cytosol)
   Genes: KPSK_04390

16. Dihydroorotic acid (menaquinone-8)
   (S)-Dihydroorotate + Menaquinone 8 -> Menaquinol 8 + Orotate C5H3N2O4  (cytosol)
   Genes: KPSK_02237

17. Orotidine-5'-phosphate decarboxylase, EC 4.1.1.23
   H+ + Orotidine 5'-phosphate -> CO2 + UMP C9H11N2O9P  (cytosol)
   Genes: KPSK_02767

18. Phosphoribosylaminoimidazolesuccinocarboxamide synthase, EC 6.3.2.6
   5-amino-1-(5-phospho-D-ribosyl)imidazole-4-carboxylate + L-Aspartate + ATP C10H12N5O13P3 <-> (S)-2-[5-Amino-1-(5-phospho-D-ribosyl)imidazole-4-carboxamido]succinate + ADP C10H12N5O10P2 + H+ + Phosphate  (cytosol)
   Genes: KPSK_02338

19. Adenylosuccinate lyase, EC 4.3.2.2
   (S)-2-[5-Amino-1-(5-phospho-D-ribosyl)imidazole-4-carboxamido]succinate <-> 5-Amino-1-(5-Phospho-D-ribosyl)imidazole-4-carboxamide + Fumarate  (cytosol)
   Genes: KPSK_04854

20. Adenylsuccinate lyase, EC 4.3.2.2
   N6-(1,2-Dicarboxyethyl)-AMP <-> AMP C10H12N5O7P + Fumarate  (cytosol)
   Genes: KPSK_04854

21. Adenylosuccinate synthase, EC 6.3.4.4
   L-Aspartate + GTP C10H12N5O14P3 + IMP C10H11N4O8P -> N6-(1,2-Dicarboxyethyl)-AMP + GDP C10H12N5O11P2 + 2 H+ + Phosphate  (cytosol)
   Genes: KPSK_03353

22. GMP reductase, EC 1.7.1.7
   GMP C10H12N5O8P + 2 H+ + NADPH -> IMP C10H11N4O8P + NADP+ + Ammonium  (cytosol)
   Genes: KPSK_00569

23. IMP dehydrogenase, EC 1.1.1.205
   H2O + IMP C10H11N4O8P + NAD+ -> H+ + NADH + Xanthosine 5'-phosphate  (cytosol)
   Genes: KPSK_02419

24. GMP synthase, EC 6.3.5.2
   ATP C10H12N5O13P3 + L-Glutamine + H2O + Xanthosine 5'-phosphate -> AMP C10H12N5O7P + L-Glutamate + GMP C10H12N5O8P + 2 H+ + Diphosphate  (cytosol)
   Genes: KPSK_02418

Subsystem: Purine and Pyrimidine Biosynthesis